Organism: Mus musculus
Category: Metabolite Pathway / Metabolic

## Description
A triglyceride (TG, triacylglycerol, TAG, or triacylglyceride) is an ester derived from glycerol and three fatty acids. Triglycerides are the main constituents of body fat in humans and other animals, as well as vegetable fat. They are also present in the blood to enable the bidirectional transference of adipose fat and blood glucose from the liver, and are a major component of human skin oils. (Wikipedia) De novo biosynthesis of triglycerides is also known as the phosphatidic acid pathway, and it is mainly associated with the liver and adipose tissue. All membrane-localized enzymes are coloured dark green in the image. First, dihydroxyacetone phosphate (or glycerone phosphate) from glycolysis is used by the cytosolic enzyme glycerol-3-phosphate dehydrogenase [NAD(+)] to synthesize sn-glycerol 3-phosphate. Second, the mitochondrial outer membrane enzyme glycerol-3-phosphate acyltransferase esterifies an acyl-group to the sn-1 position of sn-glycerol 3-phosphate to form 1-acyl-sn-glycerol 3-phosphate (lysophosphatidic acid or LPA). The next three steps are localized to the endoplasmic reticulum membrane. The enzyme 1-acyl-sn-glycerol-3-phosphate acyltransferase converts LPA into phosphatidic acid (1,2-diacyl-sn-glycerol 3-phosphate) by esterifying an acyl-group to the sn-2 position of the glycerol backbone. Next, magnesium-dependent phosphatidate phosphatase catalyzes the conversion of phosphatidic acid into diacylglycerol. Last, the enzyme diacylglycerol O-acyltransferase synthesizes triacylglycerol from diacylglycerol and a fatty acyl-CoA.

## Proteins
Glycerol-3-phosphate dehydrogenase [NAD(+)], cytoplasmic (Gpd1, P13707)

## Metabolites
Coenzyme A; DG(22:0/14:0/0:0); Dihydroxyacetone phosphate; Docosanoyl-CoA; Erucoyl-CoA; Glycerol 3-phosphate; Hydrogen Ion; LysoPA(22:0/0:0); NAD; NADH; PA(22:0/14:0); Phosphate; Tetradecanoyl-CoA ; TG(22:0/14:0/22:1(13Z)); Water

## Reactions among these elements
1. Dihydroxyacetone phosphate + NADH => Glycerol 3-phosphate + NAD; catalysed by Glycerol-3-phosphate dehydrogenase [NAD(+)], cytoplasmic (Gpd1)
2. Docosanoyl-CoA + Glycerol 3-phosphate => Coenzyme A + LysoPA(22:0/0:0); catalysed by Glycerol-3-phosphate acyltransferase (Gpam)
3. LysoPA(22:0/0:0) + Tetradecanoyl-CoA  => Coenzyme A + PA(22:0/14:0); catalysed by 1-Acyl-sn-glycerol-3-phosphate acyltransferase (Agpat2)
4. PA(22:0/14:0) + Water => DG(22:0/14:0/0:0) + Phosphate; catalysed by Phosphatidate phosphatase (Lpin1)
5. DG(22:0/14:0/0:0) + Erucoyl-CoA => TG(22:0/14:0/22:1(13Z)) + Coenzyme A; catalysed by Diacylglycerol O-acyltransferase

## References
PMID 3027100, PMID 3755721, PMID 3015943, PMID 1721057, PMID 16682971, PMID 16141072, PMID 9299423, PMID 14656967, PMID 15367102, PMID 11792863, PMID 11138012, PMID 9789033

Pathway: De Novo Triacylglycerol Biosynthesis TG(22:0/14:0/22:1(13Z)) (SMP0133888)